Pyrimidine catabolism in an organism or community that the file does not name
Subsystem of Methylacidiphylum fumariolicum Pic - GEMv1.0.2 (asaldivar93/teaching_m_models), a genome-scale metabolic model of an organism or community that the file does not name. It holds 4 reactions and 2 genes.
The model file names no subsystems; reactions are grouped by the subsystem or pathway that their identifiers have in BiGG, VMH, KEGG or MetaCyc, so a group may be only a fragment of its pathway.

1. Dihydrothymin dehydrogenase (NADP) (DURAD2), EC 1.3.1.2
   NADPH + H+ + thymine => 5,6-dihydrothymine + NADP+  (cytosol)
   Genes: preA
   KEGG R01415; MetaNetX MNXR97815

2. Dihydrouracil dehydrogenase (NADP) (DURAD), EC 1.3.1.2
   NADPH + H+ + uracil => 5,6-dihydrouracil + NADP+  (cytosol)
   Genes: preA
   Rhea 18096; KEGG R00978; MetaNetX MNXR97814

3. Dihydropyrimidinase (5,6-dihydrouracil) (DHPM1), EC 3.5.2.2
   5,6-dihydrouracil + H2O => H+ + 3-ureidopropanoate  (cytosol)
   Genes: hydA
   Rhea 16124; KEGG R02269; MetaNetX MNXR97432

4. B-ureidopropionase (UPPN), EC 3.5.1.6
   2 H+ + H2O + 3-ureidopropanoate => ammonium + beta-alanine + CO2  (cytosol)
   Rhea 11185; KEGG R00905; MetaNetX MNXR96347

Genes: preA, hydA